# Thiamine metabolism - Acidithiobacillus sp. M4-SHS-6
KEGG pathway acms00730
Organism: Acidithiobacillus sp. M4-SHS-6 (Prokaryotes > Bacteria > other Pseudomonadota > Acidithiobacillus)
Genes are placed on KEGG's reference pathway by orthology. The organism may not use every step.
Only part of this genome's gene assignments is listed here.
Class: Metabolism > Metabolism of cofactors and vitamins

## Reactions
* Aminoimidazole ribotide => 4-Amino-2-methyl-5-(phosphooxymethyl)pyrimidine. Aminoimidazole ribotide + S-Adenosyl-L-methionine <=> 4-Amino-2-methyl-5-(phosphooxymethyl)pyrimidine + 5'-Deoxyadenosine + L-Methionine + Formate + CO (R03472, EC 4.1.99.17). Catalysed by phosphomethylpyrimidine synthase: thiC (ACJU26_10340).
* Thiamin monophosphate => Thiamin diphosphate. ATP + Thiamin monophosphate <=> ADP + Thiamin diphosphate (R00617, EC 2.7.4.16). Catalysed by thiamine-monophosphate kinase: thiL (ACJU26_10400).
* Glycine => Iminoglycine. Glycine + Oxygen <=> Iminoglycine + Hydrogen peroxide (R07463, EC 1.4.3.19). Catalysed by glycine oxidase: thiO (ACJU26_08185).
